SciMM904wyr1 (JBEI/jqmm), a genome-scale metabolic model of Saccharomyces cerevisiae S288C: subsystems with one or two reactions

Starch and Sucrose Metabolism
1. Endo 1 3 beta glucan glucohydrase (13BGH)
   1,3-beta-D-Glucan + H2O → D-Glucose  (cytosol)
   Genes: BGL2
2. Exo 1 3 beta glucan glucohydrase (13BGHe)
   1,3-beta-D-Glucan + H2O → D-Glucose  (extracellular space)
   Genes: SPR1 or EXG2 or EXG1

Asparagine metabolism
1. L-asparaginase (ASNN), EC 3.5.1.1, 3.5.1.38, 3.5.5.4
   L-Asparagine + H2O → L-Aspartate + Ammonium  (cytosol)
   Genes: ASP1
2. L asparaginase  extracellular (ASNNe), EC 3.5.1.1, 3.5.1.38, 3.5.5.4
   L-Asparagine + H2O → L-Aspartate + Ammonium  (extracellular space)
   Genes: ASP3-4 or ASP3-3 or ASP3-2 or ASP3-1

Methane Metabolism
1. SFGTH
   S-Formylglutathione + H2O ⇌ Formate + Reduced glutathione + H+  (cytosol)
   Genes: YJL068C
2. Formate dehydrogenase (FDH), EC 1.2.1.2
   Formate + Nicotinamide adenine dinucleotide → CO2 + Nicotinamide adenine dinucleotide - reduced  (cytosol)
   Genes: FDH1 or FDH2 or YPL276W

Anaplerotic Reactions
1. Malate synthase (MALS), EC 2.3.3.9
   Acetyl-CoA + Glyoxylate + H2O → Coenzyme A + H+ + L-Malate  (cytosol)
   Genes: DAL7 or MLS1

Taurine Metabolism
1. Taurine dioxygenase (TAUDO), EC 1.14.11.17
   2-Oxoglutarate + O2 + Taurine → Aminoacetaldehyde + CO2 + H+ + Sulfite + Succinate  (cytosol)
   Genes: JLP1